iMM904 (cselig/COBRApy_tools): Folate Metabolism
Organism: Saccharomyces cerevisiae S288C
26 reactions and 21 genes.

1. 4 amino 4 deoxychorismate synthase, EC 2.6.1.85
   chorismate + L Glutamine → 4 amino 4 deoxychorismate + L Glutamate  (cytosol)
   Genes: ABZ1 [YNR033W]

2. 4 aminobenzoate synthase, EC 4.1.3.38
   4 amino 4 deoxychorismate → 4 Aminobenzoate + H + Pyruvate  (cytosol)
   Genes: ABZ2 [YMR289W]

3. dihydrofolate synthase, EC 6.3.2.12
   ATP + Dihydropteroate + L Glutamate → ADP + 7 8 Dihydrofolate + H + Phosphate  (cytosol)

4. dihydrofolate reductase irreversible, EC 1.5.1.3
   7 8 Dihydrofolate + H + Nicotinamide adenine dinucleotide phosphate reduced → NADP+ + 5 6 7 8 Tetrahydrofolate  (cytosol)
   Genes: DFR1 [YOR236W]

5. formate tetrahydrofolate ligase, EC 6.3.4.3
   ATP + Formate + 5 6 7 8 Tetrahydrofolate → 10 Formyltetrahydrofolate + ADP + Phosphate  (cytosol)
   Genes: ADE3 [YGR204W]

6. methenyltetrahydrofolate cyclohydrolase, EC 3.5.4.9
   H2O + 5 10 Methenyltetrahydrofolate ⇌ 10 Formyltetrahydrofolate + H  (cytosol)
   Genes: ADE3 [YGR204W]

7. TetrahydrofolateL glutamate gamma ligase ADP forming, EC 6.3.2.17
   ATP + L Glutamate + 5 6 7 8 Tetrahydrofolate ⇌ ADP + H + Phosphate + Tetrahydrofolyl Glu 2  (cytosol)
   Genes: RMA1 [YKL132C] or MET7 [YOR241W] or FOL3 [YMR113W]

8. dihydrofolate reductase mitochondrial, EC 1.5.1.3
   7 8 Dihydrofolate + H + Nicotinamide adenine dinucleotide phosphate reduced → NADP+ + 5 6 7 8 Tetrahydrofolate  (mitochondria)
   Genes: DFR1 [YOR236W]

9. formate tetrahydrofolate ligase mitochondrial irreversible, EC 6.3.4.3
   ATP + Formate + 5 6 7 8 Tetrahydrofolate → 10 Formyltetrahydrofolate + ADP + Phosphate  (mitochondria)
   Genes: MIS1 [YBR084W]

10. methenyltetrahydrifikate cyclohydrolase mitochondrial, EC 3.5.4.9
   H2O + 5 10 Methenyltetrahydrofolate ⇌ 10 Formyltetrahydrofolate + H  (mitochondria)
   Genes: MIS1 [YBR084W]

11. dihydroneopterin aldolase, EC 4.1.2.25
   Dihydroneopterin → 2 Amino 4 hydroxy 6 hydroxymethyl 7 8 dihydropteridine + Glycolaldehyde + H  (mitochondria)
   Genes: FOL1 [YNL256W]

12. dihydropteroate synthase mitochondrial, EC 2.5.1.15
   2 Amino 4 hydroxy 6 hydroxymethyl 7 8 dihydropteridine + 4 Aminobenzoate → Dihydropteroate + H2O  (mitochondria)
   Genes: FOL1 [YNL256W]

13. 2 amino 4 hydroxy 6 hydroxymethyldihydropteridine diphosphokinase mitochondrial, EC 2.7.6.3
   2 Amino 4 hydroxy 6 hydroxymethyl 7 8 dihydropteridine + ATP → 2 Amino 4 hydroxy 6 hydroxymethyl 7 8 dihydropteridine diphosphate + AMP + H  (mitochondria)
   Genes: FOL1 [YNL256W]

14. dihydropteroate synthase mitochondrial, EC 2.5.1.15
   2 Amino 4 hydroxy 6 hydroxymethyl 7 8 dihydropteridine diphosphate + 4 Aminobenzoate → Dihydropteroate + Diphosphate  (mitochondria)
   Genes: FOL1 [YNL256W]

15. 5 formethyltetrahydrofolate cyclo ligase, EC 6.3.3.2
   5 Formyltetrahydrofolate + ATP → ADP + 5 10 Methenyltetrahydrofolate + Phosphate  (cytosol)
   Genes: FAU1 [YER183C]

16. methylenetetrahydrofolate dehydrogenase NADP, EC 1.5.1.5
   5 10 Methylenetetrahydrofolate + NADP+ ⇌ 5 10 Methenyltetrahydrofolate + Nicotinamide adenine dinucleotide phosphate reduced  (cytosol)
   Genes: ADE3 [YGR204W]

17. 5 Formyltetrahydrofolate10 Formyltetrahydrofolate isomerase
   5 Formyltetrahydrofolate + ATP + H2O → 10 Formyltetrahydrofolate + ADP + H + Phosphate  (cytosol)

18. GTP cyclohydrolase I, EC 3.5.4.16
   GTP + H2O → 2 Amino 4 hydroxy 6 erythro 1 2 3 trihydroxypropyl dihydropteridine triphosphate + Formate + H  (cytosol)
   Genes: FOL2 [YGR267C]

19. alkaline phosphatase Dihydroneopterin, EC 3.1.3.1
   2 Amino 4 hydroxy 6 erythro 1 2 3 trihydroxypropyl dihydropteridine triphosphate + 3 H2O → Dihydroneopterin + 2 H + 3 Phosphate  (cytosol)
   Genes: PHO8 [YDR481C]

20. Dihydroneopterin triphosphate pyrophosphatase, EC 3.6.1.67
   2 Amino 4 hydroxy 6 erythro 1 2 3 trihydroxypropyl dihydropteridine triphosphate + H2O → Dihydroneopterin monophosphate + H + Diphosphate  (cytosol)

21. Dihydroneopterin monophosphate dephosphorylase, EC 3.6.1, 3.6.1.-
   Dihydroneopterin monophosphate + H2O → Dihydroneopterin + Phosphate  (cytosol)
   Genes: GET3 [YDL100C]

22. methylenetetrahydrofolate dehydrogenase NAD, EC 1.5.1.5
   5 10 Methylenetetrahydrofolate + NAD+ → 5 10 Methenyltetrahydrofolate + Nicotinamide adenine dinucleotide reduced  (cytosol)
   Genes: MTD1 [YKR080W]

23. methylenetetrahydrofolate dehydrogenase NADP mitochondrial, EC 1.5.1.5
   5 10 Methylenetetrahydrofolate + NADP+ ⇌ 5 10 Methenyltetrahydrofolate + Nicotinamide adenine dinucleotide phosphate reduced  (mitochondria)
   Genes: MIS1 [YBR084W]

24. tetrahydrofolate aminomethyltransferase mitochondrial, EC 2.1.2.10
   H2O + 5 10 Methenyltetrahydrofolate → 5 Formyltetrahydrofolate + H  (mitochondria)
   Genes: GCV1 [YDR019C] and GCV2 [YMR189W] and GCV3 [YAL044C] and (PDB1 [YBR221C] and PDA1 [YER178W])

25. 5 formethyltetrahydrofolate cyclo ligase mitochondrial, EC 6.3.3.2
   5 Formyltetrahydrofolate + ATP → ADP + 5 10 Methenyltetrahydrofolate + Phosphate  (mitochondria)

26. 5 10 methylenetetrahydrofolatereductase NADPH, EC 1.5.1.20
   2 H + 5 10 Methylenetetrahydrofolate + Nicotinamide adenine dinucleotide phosphate reduced → 5 Methyltetrahydrofolate + NADP+  (cytosol)
   Genes: MET12 [YPL023C] or MET13 [YGL125W]